One subsystem of Methylococcus capsulatus str. Bath SEED model (ModelSEED/ProjectNotebooks), a genome-scale metabolic model of Methylococcus capsulatus str. Bath: 6 reactions and 5 genes.

reaction | equation | compartment | EC | gene rule | PMID
2-hydroxy-3-keto-5-methylthiopentenyl-1-phosphate phophatase | H2O + 2-Hydroxy-3-keto-5-methylthiopentenyl-1-phosphate -> Phosphate + H+ + 1,2-dihydroxy-3-keto-5-methylthiopentene | cytosol | 3.1.3.77 | peg.1588 | -
1,2-dihydroxy-5-(methylthio)pent-1-en-3-one:oxygen oxidoreductase | O2 + 1,2-dihydroxy-3-keto-5-methylthiopentene -> Formate + H+ + 4-methylthio 2-oxobutyrate | cytosol | 1.13.11.54 | peg.1589 | -
2,3-diketo-5-methylthiopentyl-1-phosphate enolase | H+ + 2-Hydroxy-3-keto-5-methylthiopentenyl-1-phosphate -> 2,3-diketo5-methylthio-1-phosphopentane | cytosol | 3.1.3.77 | peg.1588 | -
5'-Methylthioadenosine:orthophosphate | Phosphate + H+ + 5-Methylthioadenosine <-> Adenine + methylthioribose-1-phosphate | cytosol | 2.4.2.28 | peg.1937 | -
5-Methylthio-5-deoxy-D-ribose-1-phosphate ketol-isomerase | methylthioribose-1-phosphate <-> methylthioribulose-1-phosphate | cytosol | 5.3.1.23 | peg.1925 | -
S-Methyl-5-thio-D-ribulose-1-phosphate hydro-lyase | methylthioribulose-1-phosphate -> H2O + 2,3-diketo5-methylthio-1-phosphopentane | cytosol | 4.2.1.109 | peg.1590 | -

Genes: peg.1589, peg.1588, peg.1590, peg.1925, peg.1937

Subsystem: Methionine Salvage